Biotin metabolism in Escherichia coli KTE189
Subsystem of AGORA2 Escherichia coli KTE189, a genome-scale metabolic model of Escherichia coli KTE189, version 2.01. It holds 19 reactions and 13 genes.

reaction | equation | compartment | EC | gene rule | PMID
AOXSr: 8-amino-7-oxononanoate synthase | L-alanine + proton + Pimeloyl-CoA ⇌ 8-Amino-7-oxononanoate + Carbon dioxide + Coenzyme A | cytosol | 2.3.1.47 | - | -
AMAOTr: adenosylmethionine-8-amino-7-oxononanoate transaminase | 8-Amino-7-oxononanoate + S-Adenosyl-L-methionine ⇌ S-Adenosyl-4-methylthio-2-oxobutanoate + 7,8-Diaminononanoate | cytosol | 2.6.1.62 | 1181735.3.946.peg | -
DBTS: dethiobiotin synthase | ATP + Carbon dioxide + 7,8-Diaminononanoate → ADP + Dethiobiotin + 3 proton + hydrogenphosphate | cytosol | 6.3.3.3 | 1181735.3.1896.peg or 1181735.3.950.peg | -
BTS4: Biotin synthase | S-Adenosyl-L-methionine + Dethiobiotin + Sulfur → Biotin + 5-Deoxyadenosine + proton + L-methionine | cytosol | 2.8.1.6 | 1181735.3.947.peg | -
BAAH: Biotin-amide amidohydrolase | Biotin amide + Water ⇌ Biotin + Ammonium | cytosol | - | A13O_RS20465 or WP_001298411.1 | -
BSORx: Biotin sulfoxide reductase | d-biotin d-sulfoxide + proton + Nicotinamide adenine dinucleotide - reduced → Biotin + Water + Nicotinamide adenine dinucleotide | cytosol | 1.-.-.- | A13O_RS01215 or WP_001535660.1 | -
BSORy: Biotin sulfoxide reductase | d-biotin d-sulfoxide + proton + Nicotinamide adenine dinucleotide phosphate - reduced → Biotin + Water + Nicotinamide adenine dinucleotide phosphate | cytosol | 1.-.-.- | WP_001535660.1 or A13O_RS01215 | -
BTNCLi: biotin-carboxyl-carrier-protein:carbon-dioxide ligase (ADP-forming) | Holocarboxylase (biotin covalent bound to Lys residue of apoC) + ATP + Bicarbonate → ADP + Carboxybiotin-carboxyl-carrier protein + proton + hydrogenphosphate | cytosol | - | (A13O_RS02790 and A13O_RS20360 and A13O_RS02795 and unknown gene) or WP_000815563.1 | -
BTND1: Biotinidase (Biotin) | Biocytin + Water → Biotin + L-lysine | cytosol | 3.5.1.12 | A13O_RS20465 or WP_001298411.1 | -
MALCOAMT: Malonyl-CoA methyltransferase BioC | S-Adenosyl-L-methionine + Malonyl-CoA → S-Adenosyl-L-homocysteine + Malonyl-CoA methyl ester | cytosol | 2.1.1.197 | - | -
MALCOACD: Malonyl-CoA condensation catalyzed by FabH | proton + Malonyl-[acyl-carrier protein] + Malonyl-CoA methyl ester → 3-ketoglutaryl-ACP methyl ester + Carbon dioxide + Coenzyme A | cytosol | - | - | -
3OAACPR1: 3-ketoacyl-ACP-reductase (FabG) | 3-ketoglutaryl-ACP methyl ester + proton + Nicotinamide adenine dinucleotide phosphate - reduced → 3-hydroxyglutaryl-ACP methyl ester + Nicotinamide adenine dinucleotide phosphate | cytosol | - | - | -
3HACPR1: 3-hydroxyacyl-ACP-dehydratase (FabZ) | 3-hydroxyglutaryl-ACP methyl ester → Enoylglutaryl-ACP methyl ester + Water | cytosol | - | - | -
EACPR1: Enoyl-ACP-reductase (FabI) | Enoylglutaryl-ACP methyl ester + proton + Nicotinamide adenine dinucleotide phosphate - reduced → Glutaryl-ACP methyl ester + Nicotinamide adenine dinucleotide phosphate | cytosol | - | - | -
GACPCD: Glutaryl-ACP condensation catalyzed by FabB or FabF | Glutaryl-ACP methyl ester + proton + Malonyl-[acyl-carrier protein] → 3-ketopimeloyl-ACP methyl ester + acyl carrier protein + Carbon dioxide | cytosol | - | - | -
3OAACPR2: 3-ketoacyl-ACP-reductase (FabG) | 3-ketopimeloyl-ACP methyl ester + proton + Nicotinamide adenine dinucleotide phosphate - reduced → 3-hydroxypimeloyl-ACP methyl ester + Nicotinamide adenine dinucleotide phosphate | cytosol | - | - | -
3HACPR2: 3-hydroxyacyl-ACP-dehydratase (FabZ) | 3-hydroxypimeloyl-ACP methyl ester → Enoylpimeloyl-ACP methyl ester + Water | cytosol | - | - | -
EACPR2: Enoyl-ACP-reductase (FabI) | Enoylpimeloyl-ACP methyl ester + proton + Nicotinamide adenine dinucleotide phosphate - reduced → Nicotinamide adenine dinucleotide phosphate + Pimeloyl-ACP methyl ester | cytosol | - | - | -
PMACPME: Cleavage of ester from pimeloyl-ACP methyl ester (BioH) | Water + Pimeloyl-ACP methyl ester → proton + methanol + Pimeloyl-ACP | cytosol | 3.1.1.85 | 1181735.3.3881_4.peg | -

Genes: 1181735.3.946.peg, A13O_RS20465, WP_001298411.1, A13O_RS01215, WP_001535660.1, A13O_RS02790, A13O_RS20360, A13O_RS02795, WP_000815563.1, 1181735.3.947.peg, 1181735.3.1896.peg, 1181735.3.950.peg, 1181735.3.3881_4.peg